Lipopolysaccharide biosynthesis in Pseudomonas aeruginosa PGPR2
Subsystem of AGORA2 Pseudomonas aeruginosa PGPR2, a genome-scale metabolic model of Pseudomonas aeruginosa PGPR2, version 2.01. It holds 31 reactions and 14 genes.
Reactions are grouped by the subsystem they have in other AGORA2 strains.

- D-Arabinose 5-phosphate + H2O + Phosphoenolpyruvate ⇌ 3-Deoxy-D-manno-octulosonate 8-phosphate + phosphate in the cytoplasm. 3-deoxy-D-manno-octulosonic-acid 8-phosphate synthease, reversible (EC 2.5.1.55), encoded by PGPR2_08460. MetaNetX MNXR3176.
- H2O + 3-Deoxy-D-manno-octulosonate 8-phosphate → 3-Deoxy-D-manno-2-octulosonate + phosphate in the cytoplasm. 3-deoxy-manno-octulosonate-8-phosphatase (EC 3.1.3.45), encoded by PGPR2_25340. MetaNetX MNXR3175.
- CTP + 3-Deoxy-D-manno-2-octulosonate → CMP-3-deoxy-D-manno-octulosonate + Diphosphate in the cytoplasm. 3-deoxy-manno-octulosonate cytidylyltransferase (EC 2.7.7.38), encoded by PGPR2_11770. MetaNetX MNXR69298.
- CMP-3-deoxy-D-manno-octulosonate + KDO-lipid IV(A) ⇌ CMP + H+ + KDO(2)-lipid IV(A) in the cytoplasm. 3-deoxy-D-manno-octulosonic acid transferase (EC 2.4.99.13), no gene assigned. MetaNetX MNXR3620.
- Dodecanoyl-ACP (n-C12:0ACP) + KDO(2)-lipid IV(A) → acyl carrier protein + KDO(2)-lipid IV(A) with laurate in the cytoplasm. Endotoxin Synthesis (lauroyl transferase) (EC 2.3.1.-), encoded by PGPR2_10415. MetaNetX MNXR37169.
- KDO(2)-lipid IV(A) with laurate + Myristoyl-ACP (n-C14:0ACP) → acyl carrier protein + KDO(2)-lipid (A) in the cytoplasm. Endotoxin Synthesis (myristoyl transferase) (EC 2.3.1.-), no gene assigned. MetaNetX MNXR26675.
- ADP-L-glycero-D-manno-heptose + KDO(2)-lipid (A) → ADP + H+ + heptosyl-kdo2-lipidA in the cytoplasm. heptosyltransferase I (LPS core synthesis) (EC 2.4.1.-), no gene assigned. MetaNetX MNXR2941.
- ADP-L-glycero-D-manno-heptose + heptosyl-kdo2-lipidA → ADP + H+ + heptosyl-heptosyl-kdo2-lipidA in the cytoplasm. heptosyltransferase II (LPS core synthesis) (EC 2.4.1.-), encoded by PGPR2_28715. MetaNetX MNXR2942.
- ATP + heptosyl-heptosyl-kdo2-lipidA → ADP + H+ + phospho-heptosyl-heptosyl-kdo2-lipidA in the cytoplasm. LPS heptose kinase I (LPS core synthesis) (EC 2.7.1.166), encoded by PGPR2_28700. MetaNetX MNXR69227.
- ADP-L-glycero-D-manno-heptose + phospho-heptosyl-heptosyl-kdo2-lipidA → ADP + H+ + heptosyl-phospho-heptosyl-heptosyl-kdo2-lipidA in the cytoplasm. heptosyltransferase III (LPS core synthesis) (EC 2.4.1.-), no gene assigned. MetaNetX MNXR83108.
- ATP + heptosyl-phospho-heptosyl-heptosyl-kdo2-lipidA → ADP + H+ + phospho-heptosyl-phospho-heptosyl-heptosyl-kdo2-lipidA in the cytoplasm. LPS heptose kinase II (LPS core synthesis) (EC 2.7.1.167), no gene assigned. MetaNetX MNXR69228.
- CMP-3-deoxy-D-manno-octulosonate + phospho-heptosyl-phospho-heptosyl-heptosyl-kdo2-lipidA → CMP + H+ + kdo-phospho-heptosyl-phospho-heptosyl-heptosyl-kdo2-lipidA in the cytoplasm. 3-deoxy-D-manno-octulosonic acid transferase III (LPS core biosynthesis) (EC 2.4.99.12), no gene assigned. MetaNetX MNXR69478.
- dTDP-L-rhamnose + kdo-phospho-heptosyl-phospho-heptosyl-heptosyl-kdo2-lipidA → dTDP + H+ + inner core oligosaccharide lipid A (E coli) in the cytoplasm. rhamnosyltransferase I (LPS core biosynthesis) (EC 2.4.1.-), no gene assigned. MetaNetX MNXR94267.
- inner core oligosaccharide lipid A (E coli) + UDPglucose → glucosyl-inner core oligosaccharide lipid A + H+ + UDP in the cytoplasm. glucosyltransferase I (LPS core synthesis) (EC 2.4.1.-), encoded by PGPR2_28705. MetaNetX MNXR94192.
- glucosyl-inner core oligosaccharide lipid A + UDPglucose → galactosyl-glucosyl-inner core oligosaccharide lipid A + H+ + UDP in the cytoplasm. galactosyltransferase I (LPS core synthesis) (EC 2.4.1.-), no gene assigned. MetaNetX MNXR69104.
- galactosyl-glucosyl-inner core oligosaccharide lipid A + UDPglucose → glucosyl-galactosyl-glucosyl-inner core oligosaccharide lipid A + H+ + UDP in the cytoplasm. glucosyltransferase II (LPS core synthesis) (EC 2.4.1.-), no gene assigned. MetaNetX MNXR69158.
- glucosyl-galactosyl-glucosyl-inner core oligosaccharide lipid A + UDPglucose → glucosyl-glucosyl-galactosyl-glucosyl-inner core oligosaccharide lipid A + H+ + UDP in the cytoplasm. glucosyltransferase III (LPS core synthesis) (EC 2.4.1.-), no gene assigned. MetaNetX MNXR69159.
- ADP-L-glycero-D-manno-heptose + glucosyl-glucosyl-galactosyl-glucosyl-inner core oligosaccharide lipid A → ADP + core oligosaccharide lipid A + H+ in the cytoplasm. heptosyltransferase IV (LPS core synthesis) (EC 2.4.1.56), no gene assigned. MetaNetX MNXR83109.
- CMP-3-deoxy-D-manno-octulosonate + 2,3,23-Tetrakis(beta-hydroxymyristoyl)-D-glucosaminyl-1,6-beta-D-glucosamine 1,4-bisphosphate → CMP + H+ + KDO-lipid IV(A) in the cytoplasm. 3-deoxy-D-manno-octulosonic acid transferase (EC 2.4.99.12), no gene assigned. MetaNetX MNXR3619.
- D-Arabinose + Pyruvate → 3-Deoxy-D-manno-2-octulosonate in the cytoplasm. 3-Deoxy-D-manno-octulosonate synthase (EC 4.1.2.23), no gene assigned. MetaNetX MNXR7083.
- Sedoheptulose 7-phosphate ⇌ D-Glycero-D-manno-heptose 7-phosphate in the cytoplasm. sedoheptulose 7-phosphate isomerase (reversible) (EC 5.3.1.-), no gene assigned. MetaNetX MNXR19002.
- ATP + D-Glycero-D-manno-heptose 7-phosphate → ADP + D-Glycero-D-manno-heptose 1,7-bisphosphate + H+ in the cytoplasm. D-glycero-D-manno-heptose 7-phosphate kinase (EC 2.7.1.167, 2.7.7.70), no gene assigned. MetaNetX MNXR58824.
- D-Glycero-D-manno-heptose 1,7-bisphosphate + H2O → D-Glycero-D-manno-heptose 1-phosphate + phosphate in the cytoplasm. D-glycero-D-manno-heptose 1,7-bisphosphate phosphatase (EC 3.1.3.82, 3.1.3.83), no gene assigned. MetaNetX MNXR2786.
- ATP + D-Glycero-D-manno-heptose 1-phosphate + H+ → ADP-D-glycero-D-manno-heptose + Diphosphate in the cytoplasm. D-glycero-D-manno-hepose 1-phosphate adenyltransferase (EC 2.7.1.167, 2.7.7.70), no gene assigned. MetaNetX MNXR74523.
- ADP-D-glycero-D-manno-heptose → ADP-L-glycero-D-manno-heptose in the cytoplasm. ADP-D-glycero-D-manno-heptose epimerase (EC 5.1.3.20), no gene assigned. MetaNetX MNXR74422.
- dTDP-4-dehydro-6-deoxy-L-mannose(2-) + H+ + NADPH ⇌ dTDP-L-rhamnose + NADP+ in the cytoplasm. dTDP-4-dehydrorhamnose reductase, reversible (EC 1.1.1.133), encoded by PGPR2_29465 or PGPR2_06330. MetaNetX MNXR69950.
- H2O + UDP-3-O-(3-hydroxytetradecanoyl)-N-acetylglucosamine → Acetate + UDP-3-O-(3-hydroxytetradecanoyl)-D-glucosamine in the cytoplasm. UDP-3-O-acetylglucosamine deacetylase (EC 3.5.1.108), encoded by PGPR2_25085. MetaNetX MNXR56025.
- (R)-3-Hydroxytetradecanoyl-[acyl-carrier protein] + UDP-3-O-(3-hydroxytetradecanoyl)-D-glucosamine → acyl carrier protein + H+ + UDP-2,3-bis(3-hydroxytetradecanoyl)glucosamine in the cytoplasm. UDP-3-O-(3-hydroxymyristoyl)glucosamine acyltransferase (EC 2.3.1.191), encoded by PGPR2_08420. MetaNetX MNXR38093.
- 2,3-Bis(3-hydroxytetradecanoyl)-beta-D-glucosaminyl 1-phosphate + UDP-2,3-bis(3-hydroxytetradecanoyl)glucosamine → H+ + Lipid A Disaccharide + UDP in the cytoplasm. Lipid A disaccaride synthase (EC 2.4.1.182), encoded by PGPR2_08435. MetaNetX MNXR55674.
- ATP + Lipid A Disaccharide → ADP + H+ + 2,3,23-Tetrakis(beta-hydroxymyristoyl)-D-glucosaminyl-1,6-beta-D-glucosamine 1,4-bisphosphate in the cytoplasm. Tetraacyldisaccharide 4kinase (EC 2.7.1.130), encoded by PGPR2_11760. MetaNetX MNXR5010.
- H2O + UDP-2,3-bis(3-hydroxytetradecanoyl)glucosamine → 2 H+ + 2,3-Bis(3-hydroxytetradecanoyl)-beta-D-glucosaminyl 1-phosphate + UMP in the cytoplasm. UDP-sugar hydrolase (EC 3.6.1.45), encoded by PGPR2_18970. MetaNetX MNXR5314.